EMBL GEMs Exiguobacterium aurantiacum DSM 6208: Glyoxylate Metabolism
Organism: Exiguobacterium aurantiacum DSM 6208
3 reactions and 2 genes.
The model file names no subsystems; reactions are grouped by the subsystem or pathway that their identifiers have in BiGG, VMH, KEGG or MetaCyc, so a group may be only a fragment of its pathway.

1. Glycerate kinase, EC 2.7.1.31
   ATP + (R)-Glycerate => 3-Phospho-D-glycerate + ADP + H+  (cytosol)
   Genes: WP_081828328.1

2. Glycolate dehydrogenase (NAD), EC 1.1.1.79
   Glyoxylate + H+ + NADH => Glycolate + NAD+  (cytosol)
   Genes: WP_029333918.1

3. Glycolate dehydrogenase (NADP), EC 1.1.1.79
   Glyoxylate + H+ + NADPH => Glycolate + NADP+  (cytosol)
   Genes: WP_029333918.1

Genes: WP_081828328.1, WP_029333918.1